N-Glycan biosynthesis in Saccharomyces cerevisiae S288C
Subsystem of wProt1 (hongzhonglu/digital_cell_course), a genome-scale metabolic model of Saccharomyces cerevisiae S288C. It holds 3 reactions and 3 genes.
The model file names no subsystems; reactions are grouped by the subsystem or pathway that their identifiers have in BiGG, VMH, KEGG or MetaCyc, so a group may be only a fragment of its pathway.

reaction | equation | compartment | EC | gene rule | PMID
r_0228No1: beta-1,4 mannosyltransferase (No1) | GDP-alpha-D-mannose + N,N'-diacetylchitobiosyldiphosphodolichol + 3.91788e-06 prot_P16661 -> beta-D-mannosyldiacetylchitobiosyldiphosphodolichol + GDP | cytoplasm | - | ALG1 [YBR110W] | -
r_0360No1: dolichol kinase (No1) | CTP + dolichol + 1.38889e-05 prot_P20048 -> CDP + dolichyl phosphate + H+ | cytoplasm | - | SEC59 [YMR013C] | -
r_0361No1: dolichyl-phosphate D-mannosyltransferase (No1) | dolichyl phosphate [cytoplasm] + GDP-alpha-D-mannose [cytoplasm] + 3.91788e-06 prot_P14020 [cytoplasm] -> dolichyl D-mannosyl phosphate [endoplasmic reticulum] + GDP [cytoplasm] | several | - | DPM1 [YPR183W] | -